blankName (saracardoso/Metabolic_Models): N-glycan metabolism
Organism: Homo sapiens
84 reactions and 69 genes.

1. MAR07274, EC 2.4.1.258
   dolichyl-phosphate-D-mannose + G00006 => dolichyl-phosphate + G10595 + H+  (endoplasmic reticulum)
   Genes: ALG3

2. MAR07261, EC 2.4.1.256
   dolichyl-phosphate + H2O => dolichol + Pi  (endoplasmic reticulum)
   Genes: ALG10

3. Dolichol Diffusion, Human (Uterus) (MAR00333), EC 3.6.1.43
   dolichol [endoplasmic reticulum] <=> dolichol [cytosol]

4. MAR07263, EC 2.7.1.108
   CTP + dolichol => CDP + dolichyl-phosphate + H+  (cytosol)
   Genes: DOLK

5. MAR07264, EC 2.7.8.15
   dolichyl-phosphate + UDP-N-acetylglucosamine => N-acetyl-D-glucosaminyldiphosphodolichol + UMP  (cytosol)
   Genes: DPAGT1

6. MAR07265, EC 2.4.1.141
   N-acetyl-D-glucosaminyldiphosphodolichol + UDP-N-acetylglucosamine => H+ + N,N-chitobiosyldiphosphodolichol + UDP  (cytosol)
   Genes: ALG13 or ALG14

7. MAR07266, EC 2.4.1.142
   GDP-mannose + N,N-chitobiosyldiphosphodolichol => beta-D-mannosyldiacetylchitobiosyldiphosphodolichol + GDP + H+  (cytosol)
   Genes: ALG1

8. MAR07267, EC 2.4.1.132
   beta-D-mannosyldiacetylchitobiosyldiphosphodolichol + GDP-mannose => alpha-D-mannosyl-beta-D-mannosyl-diacetylchitobiosyldiphosphodolichol + GDP + H+  (cytosol)
   Genes: ALG2

9. MAR07268, EC 2.4.1.257
   alpha-D-mannosyl-beta-D-mannosyl-diacetylchitobiosyldiphosphodolichol + GDP-mannose => G00005 + GDP + H+  (cytosol)
   Genes: ALG2

10. MAR07269, EC 2.4.1.131
   G00005 + GDP-mannose => G10526 + GDP + H+  (cytosol)
   Genes: ALG11

11. MAR07270, EC 2.4.1.131
   G10526 + GDP-mannose => G00006 + GDP + H+  (cytosol)
   Genes: ALG11

12. MAR07271, EC 2.4.1.83
   dolichyl-phosphate + GDP-mannose => dolichyl-phosphate-D-mannose + GDP  (cytosol)
   Genes: (DPM1 and DPM2 and DPM3) or ALG12

13. UDPglucose:Dolichyl-Phosphate Beta-D-Glucosyltransferase (Liver) (MAR01818), EC 2.4.1.117
   dolichyl-phosphate + UDP-glucose => UDP + dolichyl-D-glucosyl-phosphate  (cytosol)
   Genes: ALG5
   Evidence: PMID 8280060

14. Dolichyl Beta-D-Glucosyl Phosphate Flippase (Liver) (MAR00316)
   dolichyl-D-glucosyl-phosphate [cytosol] => dolichyl-D-glucosyl-phosphate [endoplasmic reticulum]
   Evidence: PMID 12137737

15. MAR07279, EC 2.4.1.267
   dolichyl-D-glucosyl-phosphate + G00007 => dolichyl-phosphate + G10598 + H+  (endoplasmic reticulum)
   Genes: ALG6

16. MAR07278, EC 2.4.1.117
   dolichyl-phosphate + UDP-glucose => dolichyl-D-glucosyl-phosphate + UDP  (endoplasmic reticulum)
   Genes: ALG5

17. MAR07280, EC 2.4.1.265
   dolichyl-D-glucosyl-phosphate + G10598 => dolichyl-phosphate + G10599 + H+  (endoplasmic reticulum)
   Genes: ALG8

18. MAR07281, EC 2.4.1.256
   dolichyl-D-glucosyl-phosphate + G10599 => (Glc)3 (GlcNAc)2 (Man)9 (PP-Dol)1 + dolichyl-phosphate + H+  (endoplasmic reticulum)
   Genes: ALG10 or ALG10B or ALG8

19. MAR07285, EC 2.4.99.18
   (Glc)3 (GlcNAc)2 (Man)9 (PP-Dol)1 + [protein]-L-asparagine => (alpha-D-Glucosyl)3-(alpha-D-mannosyl)8-beta-D-mannosyl-diacetylchitobiosyl-L-asparagine (protein) + dolichyl-diphosphate + H+  (endoplasmic reticulum)
   Genes: (RPN2 and DAD1 and STT3A and RPN1 and DDOST) or (TUSC3 and RPN2 and DAD1 and STT3B and RPN1 and DDOST)

20. MAR07286, EC 3.2.1.106
   (alpha-D-Glucosyl)3-(alpha-D-mannosyl)8-beta-D-mannosyl-diacetylchitobiosyl-L-asparagine (protein) + H2O => (alpha-D-Glucosyl)2-(alpha-D-mannosyl)8-beta-D-mannosyl-diacetylchitobiosyl-L-asparagine (protein) + glucose  (endoplasmic reticulum)
   Genes: MOGS

21. MAR07287, EC 3.2.1.84
   (alpha-D-Glucosyl)2-(alpha-D-mannosyl)8-beta-D-mannosyl-diacetylchitobiosyl-L-asparagine (protein) + H2O => (alpha-D-Glucosyl)-(alpha-D-mannosyl)8-beta-D-mannosyl-diacetylchitobiosyl-L-asparagine (protein) + glucose  (endoplasmic reticulum)
   Genes: GANAB

22. MAR07288
   (alpha-D-Glucosyl)-(alpha-D-mannosyl)8-beta-D-mannosyl-diacetylchitobiosyl-L-asparagine (protein) + H2O => glucosyl-(alpha-D-mannosyl)7-beta-D-mannosyl-diacetylchitobiosyl-L-asparagine, isoform C (protein) + mannose  (endoplasmic reticulum)

23. MAR07291, EC 3.2.1.113
   glucosyl-(alpha-D-mannosyl)7-beta-D-mannosyl-diacetylchitobiosyl-L-asparagine, isoform C (protein) + H2O => glucosyl-(alpha-D-mannosyl)6-beta-D-mannosyl-diacetylchitobiosyl-L-asparagine (protein) + mannose  (endoplasmic reticulum)
   Genes: MAN1A1 or MAN1C1 or MAN1B1 or MAN1A2

24. MAR07289, EC 3.2.1.113
   (alpha-D-Glucosyl)-(alpha-D-mannosyl)8-beta-D-mannosyl-diacetylchitobiosyl-L-asparagine (protein) + H2O => glucosyl-(alpha-D-mannosyl)7-beta-D-mannosyl-diacetylchitobiosyl-L-asparagine, isoform B (protein) + mannose  (endoplasmic reticulum)
   Genes: MAN1A1 or MAN1C1 or MAN1B1 or MAN1A2

25. MAR07292
   glucosyl-(alpha-D-mannosyl)7-beta-D-mannosyl-diacetylchitobiosyl-L-asparagine, isoform B (protein) + H2O => glucosyl-(alpha-D-mannosyl)6-beta-D-mannosyl-diacetylchitobiosyl-L-asparagine (protein) + mannose  (endoplasmic reticulum) Closed in the default model.

26. MAR07290
   (alpha-D-Glucosyl)-(alpha-D-mannosyl)8-beta-D-mannosyl-diacetylchitobiosyl-L-asparagine (protein) + H2O => (alpha-D-mannosyl)8-beta-D-mannosyl-diacetylchitobiosyl-L-asparagine (protein) + glucose  (endoplasmic reticulum)

27. MAR07293, EC 3.2.1.113
   (alpha-D-mannosyl)8-beta-D-mannosyl-diacetylchitobiosyl-L-asparagine (protein) + H2O => (alpha-D-mannosyl)7-beta-D-mannosyl-diacetylchitobiosyl-L-asparagine, isoform B (protein) + mannose  (endoplasmic reticulum)
   Genes: MAN1A1 or MAN1C1 or MAN1B1 or MAN1A2

28. MAR08691
   dolichyl-diphosphate + H2O => dolichyl-phosphate + H+ + Pi  (endoplasmic reticulum)
   Genes: DOLPP1

29. MAR08692
   dolichyl-D-glucosyl-phosphate + H2O => dolichyl-phosphate + glucose + H+  (endoplasmic reticulum) Closed in the default model.

30. MAR07275, EC 2.4.1.259
   dolichyl-phosphate-D-mannose + G10595 => dolichyl-phosphate + G10596 + H+  (endoplasmic reticulum)
   Genes: (DPM1 and DPM2 and DPM3) or ALG9

31. MAR07276, EC 2.4.1.260
   dolichyl-phosphate-D-mannose + G10596 => dolichyl-phosphate + G10597 + H+  (endoplasmic reticulum)
   Genes: ALG12 or ALG3

32. MAR07277, EC 2.4.1.261
   dolichyl-phosphate-D-mannose + G10597 => dolichyl-phosphate + G00007 + H+  (endoplasmic reticulum)
   Genes: ALG9

33. MAR07301
   (alpha-D-Glucosyl)3-(alpha-D-mannosyl)8-beta-D-mannosyl-diacetylchitobiosyl-L-asparagine (protein) + 4 H2O => (alpha-D-mannosyl)7-beta-D-mannosyl-diacetylchitobiosyl-L-asparagine, isoform A (protein) + 3 glucose + mannose  (Golgi apparatus) Closed in the default model.

34. MAR07310, EC 3.2.1.113
   (alpha-D-mannosyl)7-beta-D-mannosyl-diacetylchitobiosyl-L-asparagine, isoform A (protein) + H2O => (alpha-D-mannosyl)6-beta-D-mannosyl-diacetylchitobiosyl-L-asparagine (protein) (A) + mannose  (Golgi apparatus)
   Genes: MAN1A1 or MAN1C1 or MAN1B1 or MAN1A2

35. MAR07315, EC 3.2.1.113
   (alpha-D-mannosyl)6-beta-D-mannosyl-diacetylchitobiosyl-L-asparagine (protein) (A) + H2O => (alpha-D-mannosyl)5-beta-D-mannosyl-diacetylchitobiosyl-L-asparagine (protein) (C) + mannose  (Golgi apparatus)
   Genes: MAN1A1 or MAN1C1 or MAN1B1 or MAN1A2

36. MAR07320, EC 3.2.1.113
   (alpha-D-mannosyl)5-beta-D-mannosyl-diacetylchitobiosyl-L-asparagine (protein) (C) + H2O => (alpha-D-mannosyl)4-beta-D-mannosyl-diacetylchitobiosyl-L-asparagine (protein) + mannose  (Golgi apparatus)
   Genes: MAN1A1 or MAN1C1 or MAN1B1 or MAN1A2

37. MAR07323, EC 2.4.1.101
   (alpha-D-mannosyl)4-beta-D-mannosyl-diacetylchitobiosyl-L-asparagine (protein) + UDP-N-acetylglucosamine => H+ + nm4masn + UDP  (Golgi apparatus)
   Genes: MGAT1

38. MAR07324, EC 3.2.1.114
   2 H2O + nm4masn => 2 mannose + nm2masn  (Golgi apparatus)
   Genes: MAN2A1 or MAN2A2

39. MAR07325, EC 2.4.1.143
   nm2masn + UDP-N-acetylglucosamine => H+ + n2m2masn + UDP  (Golgi apparatus)
   Genes: MGAT2

40. MAR07326, EC 2.4.1.144
   n2m2masn + UDP-N-acetylglucosamine => H+ + n2m2nmasn + UDP  (Golgi apparatus)
   Genes: MGAT3

41. MAR07327, EC 2.4.1.145
   n2m2masn + UDP-N-acetylglucosamine => G00020 + H+ + UDP  (Golgi apparatus)
   Genes: MGAT4A or MGAT4B or MGAT4C

42. MAR07328, EC 2.4.1.155
   G00020 + UDP-N-acetylglucosamine => G00021 + H+ + UDP  (Golgi apparatus)
   Genes: MGAT5

43. MAR07329, EC 2.4.1.201
   G00021 + UDP-N-acetylglucosamine => G00022 + H+ + UDP  (Golgi apparatus)
   Genes: MGAT4C
   Evidence: PMID 10570912

44. MAR07332, EC 2.4.1.68
   GDP-L-fucose + n2m2masn => fn2m2masn + GDP + H+  (Golgi apparatus)
   Genes: FUT8 Closed in the default model.

45. MAR07333, EC 2.4.1.38
   fn2m2masn + 2 UDP-galactose => 2 H+ + l2fn2m2masn + 2 UDP  (Golgi apparatus)
   Genes: B4GALT1 or B4GALT2 or B4GALT5 or B4GALT3 Closed in the default model.

46. MAR07334, EC 2.4.99.1
   2 CMP-N-acetylneuraminate + l2fn2m2masn => 2 CMP + 2 H+ + PA6  (Golgi apparatus)
   Genes: ST6GAL1 or ST6GAL2 Closed in the default model.

47. MAR08693, EC 2.4.1.145
   n2m2masn + UDP-N-acetylglucosamine => H+ + n3m2masn + UDP  (Golgi apparatus)
   Genes: MGAT4A or MGAT4B or MGAT4C

48. MAR08694, EC 2.4.1.155
   n3m2masn + UDP-N-acetylglucosamine => H+ + n4m2masn + UDP  (Golgi apparatus)
   Genes: MGAT5

49. MAR08695
   n4m2masn + UDP-N-acetylglucosamine => H+ + n5m2masn + UDP  (Golgi apparatus)

50. MAR07313, EC 3.2.1.113
   (alpha-D-mannosyl)7-beta-D-mannosyl-diacetylchitobiosyl-L-asparagine, isoform A (protein) + H2O => (alpha-D-mannosyl)6-beta-D-mannosyl-diacetylchitobiosyl-L-asparagine (protein) (C) + mannose  (Golgi apparatus)
   Genes: MAN1A1 or MAN1C1 or MAN1B1 or MAN1A2

51. MAR07319, EC 3.2.1.113
   (alpha-D-mannosyl)6-beta-D-mannosyl-diacetylchitobiosyl-L-asparagine (protein) (C) + H2O => (alpha-D-mannosyl)5-beta-D-mannosyl-diacetylchitobiosyl-L-asparagine (protein) (C) + mannose  (Golgi apparatus)
   Genes: MAN1A1 or MAN1C1 or MAN1B1 or MAN1A2

52. MAR07302
   (alpha-D-Glucosyl)2-(alpha-D-mannosyl)8-beta-D-mannosyl-diacetylchitobiosyl-L-asparagine (protein) + 3 H2O => (alpha-D-mannosyl)7-beta-D-mannosyl-diacetylchitobiosyl-L-asparagine, isoform A (protein) + 2 glucose + mannose  (Golgi apparatus) Closed in the default model.

53. MAR07303
   (alpha-D-Glucosyl)-(alpha-D-mannosyl)8-beta-D-mannosyl-diacetylchitobiosyl-L-asparagine (protein) + 2 H2O => (alpha-D-mannosyl)7-beta-D-mannosyl-diacetylchitobiosyl-L-asparagine, isoform A (protein) + glucose + mannose  (Golgi apparatus) Closed in the default model.

54. MAR07304
   glucosyl-(alpha-D-mannosyl)7-beta-D-mannosyl-diacetylchitobiosyl-L-asparagine, isoform C (protein) + 2 H2O => (alpha-D-mannosyl)6-beta-D-mannosyl-diacetylchitobiosyl-L-asparagine (protein) (C) + glucose + mannose  (Golgi apparatus) Closed in the default model.

55. MAR07305
   glucosyl-(alpha-D-mannosyl)7-beta-D-mannosyl-diacetylchitobiosyl-L-asparagine, isoform B (protein) + 2 H2O => (alpha-D-mannosyl)6-beta-D-mannosyl-diacetylchitobiosyl-L-asparagine (protein) (B2) + glucose + mannose  (Golgi apparatus)

56. MAR07317, EC 3.2.1.113
   (alpha-D-mannosyl)6-beta-D-mannosyl-diacetylchitobiosyl-L-asparagine (protein) (B2) + H2O => (alpha-D-mannosyl)5-beta-D-mannosyl-diacetylchitobiosyl-L-asparagine (protein) (B1) + mannose  (Golgi apparatus)
   Genes: MAN1A1 or MAN1C1 or MAN1B1 or MAN1A2

57. MAR07321, EC 3.2.1.113
   (alpha-D-mannosyl)5-beta-D-mannosyl-diacetylchitobiosyl-L-asparagine (protein) (B1) + H2O => (alpha-D-mannosyl)4-beta-D-mannosyl-diacetylchitobiosyl-L-asparagine (protein) + mannose  (Golgi apparatus)
   Genes: MAN1A1 or MAN1C1 or MAN1B1 or MAN1A2

58. MAR07318, EC 3.2.1.113
   (alpha-D-mannosyl)6-beta-D-mannosyl-diacetylchitobiosyl-L-asparagine (protein) (B2) + H2O => (alpha-D-mannosyl)5-beta-D-mannosyl-diacetylchitobiosyl-L-asparagine (protein) (B2) + mannose  (Golgi apparatus)
   Genes: MAN1A1 or MAN1C1 or MAN1B1 or MAN1A2

59. MAR07322, EC 3.2.1.113
   (alpha-D-mannosyl)5-beta-D-mannosyl-diacetylchitobiosyl-L-asparagine (protein) (B2) + H2O => (alpha-D-mannosyl)4-beta-D-mannosyl-diacetylchitobiosyl-L-asparagine (protein) + mannose  (Golgi apparatus)
   Genes: MAN1A1 or MAN1C1 or MAN1B1 or MAN1A2

60. MAR07306
   glucosyl-(alpha-D-mannosyl)6-beta-D-mannosyl-diacetylchitobiosyl-L-asparagine (protein) + 2 H2O => (alpha-D-mannosyl)5-beta-D-mannosyl-diacetylchitobiosyl-L-asparagine (protein) (B1) + glucose + mannose  (Golgi apparatus)

61. MAR07308, EC 3.2.1.113
   (alpha-D-mannosyl)8-beta-D-mannosyl-diacetylchitobiosyl-L-asparagine (protein) + H2O => (alpha-D-mannosyl)7-beta-D-mannosyl-diacetylchitobiosyl-L-asparagine, isoform A (protein) + mannose  (Golgi apparatus)
   Genes: MAN1A1 or MAN1C1 or MAN1B1 or MAN1A2

62. MAR07309, EC 3.2.1.113
   (alpha-D-mannosyl)8-beta-D-mannosyl-diacetylchitobiosyl-L-asparagine (protein) + H2O => (alpha-D-mannosyl)7-beta-D-mannosyl-diacetylchitobiosyl-L-asparagine, isoform C (protein) + mannose  (Golgi apparatus)
   Genes: MAN1A1 or MAN1C1 or MAN1B1 or MAN1A2

63. MAR07314, EC 3.2.1.113
   (alpha-D-mannosyl)7-beta-D-mannosyl-diacetylchitobiosyl-L-asparagine, isoform C (protein) + H2O => (alpha-D-mannosyl)6-beta-D-mannosyl-diacetylchitobiosyl-L-asparagine (protein) (C) + mannose  (Golgi apparatus)
   Genes: MAN1A1 or MAN1C1 or MAN1B1 or MAN1A2

64. MAR07311, EC 3.2.1.113
   (alpha-D-mannosyl)7-beta-D-mannosyl-diacetylchitobiosyl-L-asparagine, isoform B (protein) + H2O => (alpha-D-mannosyl)6-beta-D-mannosyl-diacetylchitobiosyl-L-asparagine (protein) (B1) + mannose  (Golgi apparatus)
   Genes: MAN1A1 or MAN1C1 or MAN1B1 or MAN1A2

65. MAR07316, EC 3.2.1.113
   (alpha-D-mannosyl)6-beta-D-mannosyl-diacetylchitobiosyl-L-asparagine (protein) (B1) + H2O => (alpha-D-mannosyl)5-beta-D-mannosyl-diacetylchitobiosyl-L-asparagine (protein) (B1) + mannose  (Golgi apparatus)
   Genes: MAN1A1 or MAN1C1 or MAN1B1 or MAN1A2

66. MAR07312, EC 3.2.1.113
   (alpha-D-mannosyl)7-beta-D-mannosyl-diacetylchitobiosyl-L-asparagine, isoform B (protein) + H2O => (alpha-D-mannosyl)6-beta-D-mannosyl-diacetylchitobiosyl-L-asparagine (protein) (B2) + mannose  (Golgi apparatus)
   Genes: MAN1A1 or MAN1C1 or MAN1B1 or MAN1A2

67. MAR07580, EC 3.2.1.51
   H2O + PA6 => 6-deoxy-L-galactose + de-Fuc form of PA6  (extracellular)
   Genes: FUCA2 or FUCA1 Closed in the default model.

68. MAR07582, EC 3.2.1.51
   H2O + PA6 => 6-deoxy-L-galactose + de-Fuc form of PA6  (lysosome)
   Genes: FUCA2 or FUCA1 Closed in the default model.

69. MAR07574, EC 3.5.1.26
   de-Fuc form of PA6 + H2O => [protein]-L-asparagine + de-Fuc form of PA6 (wo peptide linkage)  (lysosome)
   Genes: AGA

70. MAR07575, EC 3.2.1.96
   de-Fuc form of PA6 (wo peptide linkage) + H2O => de-Fuc, GlcNAc removed PA6 (wo peptide linkage) + N-acetylglucosamine  (lysosome)
   Genes: ENGASE

71. MAR07576, EC 3.4.16.5, 3.2.1.18, 3.2.1.23
   de-Fuc, GlcNAc removed PA6 (wo peptide linkage) + 2 H2O => l2n2m2mn + 2 N-acetylneuraminate  (lysosome)
   Genes: CTSA or NEU2 or NEU3 or GLB1 or NEU4 or NEU1

72. MAR07577, EC 3.1.6.4, 3.2.1.18, 3.2.1.23, 3.4.16.5
   2 H2O + l2n2m2mn => 2 galactose + n2m2mn  (lysosome)
   Genes: CTSA and GALNS and GLB1 and NEU1

73. MAR07578, EC 3.2.1.52
   2 H2O + n2m2mn => (alpha-D-mannosyl)2-beta-D-mannosyl-N-acetylglucosamine + 2 N-acetylglucosamine  (lysosome)
   Genes: HEXB or HEXD or HEXA

74. MAR07428, EC 3.2.1.24
   (alpha-D-mannosyl)2-beta-D-mannosyl-N-acetylglucosamine + 2 H2O => beta-1,4-mannose-N-acetylglucosamine + 2 mannose  (lysosome)
   Genes: MAN2B2 or MAN2B1 or MAN2C1

75. MAR07429, EC 3.2.1.25
   beta-1,4-mannose-N-acetylglucosamine + H2O => mannose + N-acetylglucosamine  (lysosome)
   Genes: MANBA

76. MAR07585, EC 3.5.1.26
   H2O + n2m2nmasn => [protein]-L-asparagine + n2m2nm  (lysosome)
   Genes: AGA

77. MAR07586
   H2O + n2m2nm => n2m2nmn + N-acetylglucosamine  (lysosome)
   Genes: ENGASE

78. MAR07587, EC 3.2.1.52
   3 H2O + n2m2nmn => (alpha-D-mannosyl)2-beta-D-mannosyl-N-acetylglucosamine + 3 N-acetylglucosamine  (lysosome)
   Genes: HEXB or HEXD or HEXA

79. MAR01532, EC 2.5.1.10
   PPi + trans,trans,cis-geranyl-geranyl-pp <=> dimethylallyl-PP + farnesyl-PP  (cytosol)
   Genes: GGPS1 or FDPS
   Evidence: PMID 9741684, 9054372

80. Farnesyltranstransferase (Trans, Trans, Cis-Geranylgeranyl Diphosphate-Generating) (MAR11409), EC 6.3.2.17
   farnesyl-PP + isopentenyl-pPP => PPi + trans,trans,cis-geranyl-geranyl-pp  (cytosol) Closed in the default model.

81. MAR07254, EC 2.5.1.87
   16 isopentenyl-pPP + trans,trans,cis-geranyl-geranyl-pp => dehydrodolichol-diphosphate + 16 PPi  (cytosol)
   Genes: DHDDS

82. MAR07258
   dehydrodolichol-diphosphate + H2O => dehydrodolichol-phosphate + H+ + Pi  (cytosol)

83. MAR07259
   dehydrodolichol-phosphate + H2O => dehydrodolichol + Pi  (cytosol)

84. MAR07260
   dehydrodolichol + H+ + NADPH => dolichol + NADP+  (cytosol)